One subsystem of Lactobacillus reuteri strain 609e (Tjmoutinho/Lactobacillus), a genome-scale metabolic model of Limosilactobacillus reuteri: 4 reactions and 2 genes.
The model file names no subsystems; reactions are grouped by the subsystem or pathway that their identifiers have in BiGG, VMH, KEGG or MetaCyc, so a group may be only a fragment of its pathway.

- H2O + NAD + Geranial <=> NADH + 2 H+ + Geranic acid in the cytosol. rxn07875 (EC 1.2.1.-, 1.2.1.86), encoded by 1598_._318_._peg_._1249.
- H2O + NAD + (R)-(+)-Citronellal <=> NADH + 2 H+ + Citronellate in the cytosol. rxn07876 (EC 1.2.1.-), encoded by 1598_._318_._peg_._1249.
- H2O + NAD + (S)-(-)-Citronellal <=> NADH + 2 H+ + Citronellate in the cytosol. rxn07885 (EC 1.2.1.-), encoded by 1598_._318_._peg_._1249.
- NAD + 3-Hydroxy-5-methylhex-4-enoyl-CoA <=> NADH + H+ + 5-Methyl-3-oxo-4-hexenoyl-CoA in the cytosol. 3-hydroxy-5-methylhex-4-enoyl-CoA:NAD+ oxidoreductase (EC 1.1.1.35), encoded by 1598_._318_._peg_._133.

Subsystem: Geraniol degradation